AGORA2 Escherichia coli 2730450: Drug metabolism
Organism: Escherichia coli 2730450
184 reactions and 4 genes.

1. 1-hydroxy S-ibuprofen beta-glucuronidase
   1-hydroxy S-ibuprofen-glucuronide + H2O => 1-hydroxy S-ibuprofen + D-glucuronate + H+  (cytosol)
   Genes: 1116006.3.2013_56.peg

2. 1-OH-midazolam-glucuronide beta-glucuronidase
   1-OH-midazolam-glucuronide + H2O => 1-OH-midazolam + D-glucuronate  (cytosol)
   Genes: 1116006.3.2013_56.peg

3. 2-hydroxy-atorvastatin-acyl-glucuronide beta-glucuronidase
   2-hydroxy-atorvastatin-acyl-glucuronide + H2O => 2-hydroxy-atorvastatin-acid / ortho-hydroxy-atorvastatin acid + D-glucuronate + H+  (cytosol)
   Genes: 1116006.3.2013_56.peg

4. 2-hydroxy-atorvastatin-lactone-glucuronide beta-glucuronidase
   2-hydroxy-atorvastatin-lactone-glucuronide + H2O => 2-hydroxy-atorvastatin-lactone / ortho-hydroxy-atorvastatin lactone + D-glucuronate  (cytosol)
   Genes: 1116006.3.2013_56.peg

5. 2-hydroxy-S-ibuprofen beta-glucuronidase
   2-hydroxy S-ibuprofen-glucuronide + H2O => 2-hydroxy-S-ibuprofen + D-glucuronate + H+  (cytosol)
   Genes: 1116006.3.2013_56.peg

6. 2-Hydroxy Carbamazepine Glucuronide beta-glucuronidase
   2-Hydroxy Carbamazepine Glucuronide + H2O => 2-Hydroxycarbamazepine + D-glucuronate  (cytosol)
   Genes: 1116006.3.2013_56.peg

7. 2-Hydroxymetronidazole Glucuronide beta-glucuronidase
   2-Hydroxymetronidazole Glucuronide + H2O => 2-Hydroxymetronidazole + D-glucuronate  (cytosol)
   Genes: 1116006.3.2013_56.peg

8. 3-hydroxy S-ibuprofen beta-glucuronidase
   3-hydroxy S-ibuprofen-glucuronide + H2O => 3-hydroxy S-ibuprofen + D-glucuronate + H+  (cytosol)
   Genes: 1116006.3.2013_56.peg

9. 3-Hydroxy Carbamazepine Glucuronide beta-glucuronidase
   3-Hydroxy Carbamazepine Glucuronide + H2O => 3-Hydroxycarbamazepine + D-glucuronate  (cytosol)
   Genes: 1116006.3.2013_56.peg

10. 3-Hydroxydesloratadine Glucuronide beta-glucuronidase
   3-Hydroxydesloratadine Glucuronide + H2O => 3-Hydroxydesloratadine + D-glucuronate  (cytosol)
   Genes: 1116006.3.2013_56.peg

11. 3-Hydroxy N-Desethylamiodarone Glucuronide (3-Hydroxy_MDEA_Glc) (M15) beta-glucuronidase
   3-Hydroxy N-Desethylamiodarone Glucuronide (3-Hydroxy_MDEA_Glc) (M15) + H2O => 3-Hydroxy N-Desethylamiodarone (3-Hydroxy_MDEA) (M8) + D-glucuronate  (cytosol)
   Genes: 1116006.3.2013_56.peg

12. 3-Hydroxymorphinan O-Glucuronide beta-glucuronidase
   3-Hydroxymorphinan O-Glucuronide + H2O => 3-Hydroxymorphinan + D-glucuronate  (cytosol)
   Genes: 1116006.3.2013_56.peg

13. 4-Dehydroxytempol 1-O-Glucuronide beta-glucuronidase
   4-Dehydroxytempol 1-O-Glucuronide + H2O => 4-Dehydroxytempol + D-glucuronate + H+  (cytosol)
   Genes: 1116006.3.2013_56.peg

14. 4-OH-midazolam-glucuronide beta-glucuronidase
   4-OH-midazolam-glucuronide + H2O => 4-OH-midazolam + D-glucuronate  (cytosol)
   Genes: 1116006.3.2013_56.peg

15. 4-Hydroxydiclofenac Glucuronide beta-glucuronidase
   4-Hydroxydiclofenac Glucuronide + H2O => 4-Hydroxydiclofenac + D-glucuronate + H+  (cytosol)
   Genes: 1116006.3.2013_56.peg

16. 4-Hydroxybenzyl Ketoprofen Glucuronide beta-glucuronidase
   4-Hydroxybenzyl Ketoprofen Glucuronide + H2O => 4-Hydroxybenzyl Ketoprofen + D-glucuronate + H+  (cytosol)
   Genes: 1116006.3.2013_56.peg

17. 4-Hydroxy Levamisole Glucuronide beta-glucuronidase
   4-Hydroxy Levamisole Glucuronide + H2O => 4-Hydroxy Levamisole (M1) + D-glucuronate  (cytosol)
   Genes: 1116006.3.2013_56.peg

18. 4-Hydroxymethamphetamine Glucuronide beta-glucuronidase
   4-Hydroxymethamphetamine Glucuronide + H2O => 4-Hydroxymethamphetamine + D-glucuronate + H+  (cytosol)
   Genes: 1116006.3.2013_56.peg

19. 4-Hydroxypropranolol Glucuronide beta-glucuronidase
   4-Hydroxypropranolol Glucuronide + H2O => 4-Hydroxypropanolol + D-glucuronate  (cytosol)
   Genes: 1116006.3.2013_56.peg

20. 4-Hydroxy Triazolam Glucuronide beta-glucuronidase
   4-Hydroxy Triazolam Glucuronide + H2O => 4-Hydroxytriazolam + D-glucuronate  (cytosol)
   Genes: 1116006.3.2013_56.peg

21. 4-Hydroxyvoriconazole Glucuronide beta-glucuronidase
   4-Hydroxyvoriconazole Glucuronide + H2O => 4-Hydroxyvoriconazole + D-glucuronate + H+  (cytosol)
   Genes: 1116006.3.2013_56.peg

22. Dihydrouracil Dehydrogenase (NADP) (5,6-dihydro-fluorouracil)
   5,6-Dihydro-5-fluorouracil + NADP+ <=> 5-Fluorouracil + H+ + NADPH  (cytosol)
   Genes: 1116006.3.2545_36.peg

23. 5-hydroxy-fluvastatin-glucuronide beta-glucuronidase
   5-hydroxy-fluvastatin-glucuronide + H2O => 5-hydroxy-fluvastatin + D-glucuronate  (cytosol)
   Genes: 1116006.3.2013_56.peg

24. 5-Hydroxy-Sulfapyridine-O-Glucuronide beta-glucuronidase
   5-Hydroxy-Sulfapyridine-O-Glucuronide + H2O => 5-Hydroxy-Sulfapyridine + D-glucuronate + H+  (cytosol)
   Genes: 1116006.3.2013_56.peg

25. 6-beta-OH-gliclazide-glucuronide beta-glucuronidase
   6-beta-OH-gliclazide-glucuronide + H2O => 6-beta-OH-gliclazide + D-glucuronate  (cytosol)
   Genes: 1116006.3.2013_56.peg

26. 6-hydroxy-fluvastatin-glucuronide beta-glucuronidase
   6-hydroxy-fluvastatin-glucuronide + H2O => 6-hydroxy-fluvastatin + D-glucuronate  (cytosol)
   Genes: 1116006.3.2013_56.peg

27. 7-beta-OH-gliclazide beta-glucuronidase
   7-beta-OH-gliclazide-glucuronide + H2O => 7-beta-OH-gliclazide + D-glucuronate  (cytosol)
   Genes: 1116006.3.2013_56.peg

28. 7-hydroxy-Efavirenz Glucuronide beta-glucuronidase
   7-hydroxy-Efavirenz Glucuronide + H2O => 7-hydroxy-Efavirenz + D-glucuronate + H+  (cytosol)
   Genes: 1116006.3.2013_56.peg

29. 8 14-Dihydroxyefavirenz Glucuronide beta-glucuronidase
   8,14-Dihydroxyefavirenz Glucuronide + H2O => 8,14-Dihydroxyefavirenz + D-glucuronate + H+  (cytosol)
   Genes: 1116006.3.2013_56.peg

30. 8-hydroxy-Efavirenz Glucuronide beta-glucuronidase
   8-hydroxy-Efavirenz Glucuronide + H2O => 8-hydroxy-Efavirenz + D-glucuronate + H+  (cytosol)
   Genes: 1116006.3.2013_56.peg

31. 5-aminosalicylic acid acetylation
   5-Aminosalicylic Acid (Mesalamine) + Acetyl-CoA => N-Acetyl-5-Aminosalicylic Acid + CoA  (cytosol)
   Genes: 1116006.3.1846_48.peg

32. Acetaminophen glucuronide beta-glucuronidase
   Acetaminophen glucuronide + H2O => acetaminophen/ paracetamol + D-glucuronate  (cytosol)
   Genes: 1116006.3.2013_56.peg

33. Acetaminophen Glucuronide beta-glucuronidase
   Acetaminophen Glucuronide + H2O => acetaminophen/ paracetamol + D-glucuronate  (cytosol)
   Genes: 1116006.3.2013_56.peg

34. Acetyl 4-Aminobenzoylglycine Glucuronide beta-glucuronidase
   Acetyl 4-Aminobenzoylglycine Glucuronide + H2O => Acetyl 4-Aminobenzoylglycine + D-glucuronate  (cytosol)
   Genes: 1116006.3.2013_56.peg

35. Glycerone Phosphate Phosphohydrolase (Fostamatinib), periplasmatic
   O2 [periplasm] + R788 (Fostamatinib) [periplasm] => CO2 [periplasm] + H+ [cytosol] + phosphate [cytosol] + R406 [periplasm]

36. 4-Hydroxyalprazolam Glucuronide beta-glucuronidase
   4-Hydroxyalprazolam Glucuronide + H2O => 4-Hydroxyalprazolam + D-glucuronate  (cytosol)
   Genes: 1116006.3.2013_56.peg

37. Alpha-Hydroxyalprazolam Glucuronide beta-glucuronidase
   Alpha-Hydroxyalprazolam Glucuronide + H2O => Alpha-Hydroxyalprazolam + D-glucuronate  (cytosol)
   Genes: 1116006.3.2013_56.peg

38. Desmethylalfentanil Glucuronide (AM14 Glucuronide) beta-glucuronidase
   Desmethylalfentanil Glucuronide (AM14 Glucuronide) + H2O => Desmethylalfentanil (AM14) + D-glucuronate + H+  (cytosol)
   Genes: 1116006.3.2013_56.peg

39. AM1c-glucuronide (cyclosporine) beta-glucuronidase
   AM1c-glucuronide (cyclosporine) + H2O => AM1c (cyclosporine) + D-glucuronate  (cytosol)
   Genes: 1116006.3.2013_56.peg

40. N-(4-Hydroxyphenyl)Propanamide Glucuronide (AM5 Glucuronide) beta-glucuronidase
   N-(4-Hydroxyphenyl)Propanamide Glucuronide (AM5 Glucuronide) + H2O => N-(4-Hydroxyphenyl)Propanamide (AM5) + D-glucuronate + H+  (cytosol)
   Genes: 1116006.3.2013_56.peg

41. Desmethylnoralfentanil Glucuronide (AM6 Glucuronide) beta-glucuronidase
   Desmethylnoralfentanil Glucuronide (AM6 Glucuronide) + H2O => Desmethylnoralfentanil (AM6) + D-glucuronate + H+  (cytosol)
   Genes: 1116006.3.2013_56.peg

42. Carboxylamiodarone Glucuronide (M19) beta-glucuronidase
   Carboxylamiodarone Glucuronide (M19) + H2O => Carboxylamiodarone (M12) + D-glucuronate + H+  (cytosol)
   Genes: 1116006.3.2013_56.peg

43. Amiodarone Glucuronide (M16) beta-glucuronidase
   Amiodarone Glucuronide (M16) + H2O => Amiodarone + D-glucuronate + H+  (cytosol)
   Genes: 1116006.3.2013_56.peg

44. Amantadine M6 Glucuronide beta-glucuronidase
   Amantadine M6 Glucuronide + H2O => Oxidation Product Of M3 M6 + D-glucuronate  (cytosol)
   Genes: 1116006.3.2013_56.peg

45. 4-Aminobenzoylglycine Glucuronide beta-glucuronidase
   4-Aminobenzoylglycine Glucuronide + H2O => 4-Aminobenzoylglycine + D-glucuronate  (cytosol)
   Genes: 1116006.3.2013_56.peg

46. atorvastatin-acyl-glucuronide / G2 beta-glucuronidase
   atorvastatin-acyl-glucuronide / G2 => atorvastatin-lactone + D-glucuronate  (cytosol)
   Genes: 1116006.3.2013_56.peg

47. atorvastatin-ether-glucuronide -G1 beta-glucuronidase
   atorvastatin-ether-glucuronide -G1 + 2 H2O => atorvastatin-acid + 2 D-glucuronate  (cytosol)
   Genes: 1116006.3.2013_56.peg

48. atorvastatin-lactone-ether-glucuronide / G3 beta-glucuronidase
   atorvastatin-lactone-ether-glucuronide / G3 + H2O => atorvastatin-lactone + D-glucuronate  (cytosol)
   Genes: 1116006.3.2013_56.peg

49. Bis-(P-Hydroxy-Phenyl)-Pyridyl-2-Methane Glucuronide beta-glucuronidase
   Bis-(P-Hydroxy-Phenyl)-Pyridyl-2-Methane Glucuronide + H2O => (Bis-(P-Hydroxyphenyl)-Pyridyl-2-Methane + D-glucuronate + H+  (cytosol)
   Genes: 1116006.3.2013_56.peg

50. BILR M10 beta-glucuronidase
   BILR M10 + H2O => BILR 355 + D-glucuronate + H+  (cytosol)
   Genes: 1116006.3.2013_56.peg

51. BILR M12 beta-glucuronidase
   BILR M12 + H2O => BILR M7 + D-glucuronate + H+  (cytosol)
   Genes: 1116006.3.2013_56.peg

52. BILR M15 beta-glucuronidase
   BILR M15 + H2O => BILR M14 + D-glucuronate + H+  (cytosol)
   Genes: 1116006.3.2013_56.peg

53. BILR M16 beta-glucuronidase
   BILR M16 + H2O => BILR 355 + D-glucuronate + H+  (cytosol)
   Genes: 1116006.3.2013_56.peg

54. Bosentan Glucuronide beta-glucuronidase
   Bosentan Glucuronide + H2O => Bosentan + D-glucuronate + H+  (cytosol)
   Genes: 1116006.3.2013_56.peg

55. Benzoic Acid Glucuronide beta-glucuronidase
   Benzoic Acid Glucuronide + H2O => benzoate + D-glucuronate + H+  (cytosol)
   Genes: 1116006.3.2013_56.peg

56. Chloramphenicol Microbiota nitroreduction, periplasmatic
   Chloramphenicol [periplasm] + H+ [cytosol] + NADPH [cytosol] <=> H2O [cytosol] + NADP+ [cytosol] + Nitrosochloramphenicol [periplasm]

57. S-carboxy ibuprofen beta-glucuronidase
   S-carboxy ibuprofen glucuronide + H2O => S-carboxy ibuprofen + D-glucuronate + H+  (cytosol)
   Genes: 1116006.3.2013_56.peg

58. Carbamazepine Glucuronide beta-glucuronidase
   Carbamazepine Glucuronide + H2O => Carbamazepine + D-glucuronate  (cytosol)
   Genes: 1116006.3.2013_56.peg

59. Cytochrome Cbb3 oxidase (Ubiquinol), periplasmatic
   4 H+ [cytosol] + 0.5 O2 [cytosol] + Ubiquinol-8 [cytosol] => H2O [cytosol] + 4 H+ [periplasm] + Ubiquinone-8 [cytosol]

60. CD6168 Glucuronide beta-glucuronidase
   CD6168 Glucuronide + H2O => CD6168 + D-glucuronate + 2 H+  (cytosol)
   Genes: 1116006.3.2013_56.peg

61. Chloramphenicol 3-Glucuronide beta-glucuronidase
   Chloramphenicol 3-Glucuronide + H2O => Chloramphenicol + D-glucuronate  (cytosol)
   Genes: 1116006.3.2013_56.peg

62. Carboxycelecoxib Glucuronide beta-glucuronidase
   Carboxycelecoxib Glucuronide + H2O => Carboxycelecoxib + D-glucuronate + H+  (cytosol)
   Genes: 1116006.3.2013_56.peg

63. Celecoxib Glucuronide beta-glucuronidase
   Celecoxib Glucuronide + H2O => Celecoxib + D-glucuronate  (cytosol)
   Genes: 1116006.3.2013_56.peg

64. Clopidogrel Acyl-Beta-D-Glucuronide beta-glucuronidase
   Clopidogrel Acyl-Beta-D-Glucuronide + H2O => Clopidogrel Carboxylic Acid + D-glucuronate  (cytosol)
   Genes: 1116006.3.2013_56.peg

65. cerivastatin-M1-glucuronide beta-glucuronidase
   cerivastatin-M1-glucuronide + H2O => cerivastatin-M1 + D-glucuronate  (cytosol)
   Genes: 1116006.3.2013_56.peg

66. cerivastatin-M23-glucuronide beta-glucuronidase
   cerivastatin-M23-glucuronide + H2O => cerivastatin-M23 + D-glucuronate  (cytosol)
   Genes: 1116006.3.2013_56.peg

67. Clonazepam Microbiota nitroreduction, periplasmatic
   Clonazepam [periplasm] + 3 H+ [cytosol] + 3 NADPH [cytosol] <=> 7-Aminoclonazepam [periplasm] + 2 H2O [cytosol] + 3 NADP+ [cytosol]

68. Deaminated Amiodarone Glucuronide (M14) beta-glucuronidase
   Deaminated Amiodarone Glucuronide (M14) + H2O => Deaminated Amiodarone (M5) + D-glucuronate  (cytosol)
   Genes: 1116006.3.2013_56.peg

69. Diclofenac Acyl Glucuronide beta-glucuronidase
   Diclofenac Acyl Glucuronide + H2O => Diclofenac + D-glucuronate + H+  (cytosol)
   Genes: 1116006.3.2013_56.peg

70. Di-N-Desethylamiodarone Glucuronide Conjugate (DDEA_Glc) beta-glucuronidase
   Di-N-Desethylamiodarone Glucuronide Conjugate (DDEA_Glc) + H2O => Di-N-Desethylamiodarone (DDEA) + D-glucuronate  (cytosol)
   Genes: 1116006.3.2013_56.peg

71. Desmethylastemozole Glucuronide beta-glucuronidase
   Desmethylastemozole Glucuronide + H2O => Desmethylastemizole + D-glucuronate  (cytosol)
   Genes: 1116006.3.2013_56.peg

72. Digoxin 16-Glucuronide beta-glucuronidase
   Digoxin 16-Glucuronide + H2O => Digoxin + D-glucuronate + H+  (cytosol)
   Genes: 1116006.3.2013_56.peg

73. Deleobuvir Glucuronide beta-glucuronidase
   Deleobuvir Glucuronide + H2O => Deleobuvir + D-glucuronate + 2 H+  (cytosol)
   Genes: 1116006.3.2013_56.peg

74. Donepezil Metabolite M11 beta-glucuronidase
   Donepezil Metabolite M11 + H2O => 6-O-Desmethyldonepezil + D-glucuronate  (cytosol)
   Genes: 1116006.3.2013_56.peg

75. Donepezil Metabolite M12 beta-glucuronidase
   Donepezil Metabolite M12 + H2O => 5-O-Desmethyl Donepezil + D-glucuronate  (cytosol)
   Genes: 1116006.3.2013_56.peg

76. Donepezil Metabolite M13 beta-glucuronidase
   Donepezil Metabolite M13 + H2O => Donepezil Metabolite M9 + D-glucuronate  (cytosol)
   Genes: 1116006.3.2013_56.peg

77. Donepezil Metabolite M14 beta-glucuronidase
   Donepezil Metabolite M14 + H2O => Donepezil Metabolite M9 + D-glucuronate  (cytosol)
   Genes: 1116006.3.2013_56.peg

78. Etravarine Dihydroxylated Glucuronide beta-glucuronidase
   Etravarine Dihydroxylated Glucuronide + H2O => Etravarine Dihydroxylated (M4, M5, M6) + D-glucuronate + H+  (cytosol)
   Genes: 1116006.3.2013_56.peg

79. Dihydroxyvoriconazole Glucuronide beta-glucuronidase
   Dihydroxyvoriconazole Glucuronide + H2O => Dihydroxyvoriconazole + D-glucuronate + H+  (cytosol)
   Genes: 1116006.3.2013_56.peg

80. Dextrorphan O-Glucuronide beta-glucuronidase
   Dextrorphan O-Glucuronide + H2O => Dextrorphan + D-glucuronate + H+  (cytosol)
   Genes: 1116006.3.2013_56.peg

81. Efavirenz Glucuronide beta-glucuronidase
   Efavirenz Glucuronide + H2O => Efavirenz + D-glucuronate + H+  (cytosol)
   Genes: 1116006.3.2013_56.peg

82. Eltrombopag Glucuronide (M2) beta-glucuronidase
   Eltrombopag Glucuronide (M2) + H2O => Eltrombopag + D-glucuronate + H+  (cytosol)
   Genes: 1116006.3.2013_56.peg

83. Eltrombopag M4 (Glucuronide Conjugate) beta-glucuronidase
   Eltrombopag M4 (Glucuronide Conjugate) + H2O => D-glucuronate + H+ + Sb_Y (Intermediate Of M4)  (cytosol)
   Genes: 1116006.3.2013_56.peg

84. Estradiol-17-glucuronide beta-glucuronidase
   17beta-estradiol 3-glucosiduronic acid + H2O => Estradiol c + D-glucuronate + H+  (cytosol)
   Genes: 1116006.3.2013_56.peg

85. Estriol-16-glucuronide beta-glucuronidase
   16-Glucuronide-estriol + H2O => Estriol c + D-glucuronate + H+  (cytosol)
   Genes: 1116006.3.2013_56.peg

86. Estrone-3-glucuronide beta-glucuronidase
   estrone 3-glucosiduronic acid + H2O => Estrone cytosol + D-glucuronate + H+  (cytosol)
   Genes: 1116006.3.2013_56.peg

87. Ezetimibe Glucuronide beta-glucuronidase
   Ezetimibe Glucuronide + H2O => Ezetimibe + D-glucuronate  (cytosol)
   Genes: 1116006.3.2013_56.peg

88. Cytosine Deaminase (5-Fluorocytosine)
   5-Fluorocytosine + H2O + H+ => 5-Fluorouracil + Ammonium  (cytosol)
   Genes: 1116006.3.643.peg

89. fluvstatin-glucuronide beta-glucuronidase
   fluvstatin-glucuronide + H2O => fluvastatin + D-glucuronate  (cytosol)
   Genes: 1116006.3.2013_56.peg

90. des-isopropyl-dihydro-fluvastatin-tetranor-glucuronide beta-glucuronidase
   des-isopropyl-dihydro-fluvastatin-tetranor-glucuronide + H2O => des-isopropyl-dihydro-fluvastatin-tetranor + D-glucuronate  (cytosol)
   Genes: 1116006.3.2013_56.peg

91. Galantamine Glucuronide beta-glucuronidase
   Galantamine Glucuronide + H2O => D-glucuronate + Galantamine  (cytosol)
   Genes: 1116006.3.2013_56.peg

92. Gemfibrozil 1-O-Beta-Glucuronide beta-glucuronidase
   Gemfibrozil 1-O-Beta-Glucuronide + H2O => D-glucuronate + Gemfibrozil + H+  (cytosol)
   Genes: 1116006.3.2013_56.peg

93. M3 Glucuronide beta-glucuronidase
   M3 Glucuronide + H2O => D-glucuronate + Gemfibrozil M3 (Benzoic Acid Metabolite) + H+  (cytosol)
   Genes: 1116006.3.2013_56.peg

94. M2 Glucuronide beta-glucuronidase
   M2 Glucuronide + H2O => D-glucuronate + Gemfibrozil M2 (Benzyl Alcohol Metabolite) + H+  (cytosol)
   Genes: 1116006.3.2013_56.peg

95. M1 Glucuronide beta-glucuronidase
   M1 Glucuronide + H2O => D-glucuronate + Gemfibrozil M1 (4-Ring Hydroxylated Metabolite) + H+  (cytosol)
   Genes: 1116006.3.2013_56.peg

96. glucuronide-thiomethyl-acetaminophen conjugate beta-glucuronidase
   glucuronide-thiomethyl-acetaminophen conjugate + H2O => D-glucuronate + thiomethyl-conjugate-acetaminophen  (cytosol)
   Genes: 1116006.3.2013_56.peg

97. H+/K+ Gastric/Non-Gastric P-ATPase And ABC ATPase, periplasmatic, EC 3.6.3.10, 3.6.3.12
   ATP [cytosol] + H2O [cytosol] + potassium [periplasm] => ADP [cytosol] + H+ [periplasm] + potassium [cytosol] + phosphate [cytosol]

98. Hesperetin 3 7-Diglucuronide beta-glucuronidase
   H2O + Hesperetin 3,7-Diglucuronide => D-glucuronate + Hesperetin 7-O-Glucuronide (Aglycone Of Hesperidin)  (cytosol)
   Genes: 1116006.3.2013_56.peg

99. Hesperetin 7-O-Glucuronide (Aglycone Of Hesperidin) beta-glucuronidase
   H2O + Hesperetin 7-O-Glucuronide (Aglycone Of Hesperidin) => D-glucuronate + Hesperetin  (cytosol)
   Genes: 1116006.3.2013_56.peg

100. Hesperetin 3 7-Diglucuronide beta-glucuronidase
   H2O + Hesperetin 3,7-Diglucuronide => D-glucuronate + Hesperetin 3-O-Glucuronide (Aglycone Of Hesperidin)  (cytosol)
   Genes: 1116006.3.2013_56.peg

101. Hesperetin 3-O-Glucuronide (Aglycone Of Hesperidin) beta-glucuronidase
   H2O + Hesperetin 3-O-Glucuronide (Aglycone Of Hesperidin) => D-glucuronate + Hesperetin  (cytosol)
   Genes: 1116006.3.2013_56.peg

102. Hesperetin 3-O-Glucuronide 7-Sulfate beta-glucuronidase
   H2O + Hesperetin 3-O-Glucuronide 7-Sulfate => D-glucuronate + H+ + Hesperetin 7-O-Sulfate  (cytosol)
   Genes: 1116006.3.2013_56.peg

103. Hesperetin 7-O-Glucuronide 3-Sulfate beta-glucuronidase
   H2O + Hesperetin 7-O-Glucuronide 3-Sulfate => D-glucuronate + H+ + Hesperetin 3-O-Sulfate  (cytosol)
   Genes: 1116006.3.2013_56.peg

104. ibuprofen acyl glucuronide beta-glucuronidase
   H2O + ibuprofen acyl glucuronide => D-glucuronate + H+ + ibuprofen-S  (cytosol)
   Genes: 1116006.3.2013_56.peg

105. Indomethacin Glucuronide beta-glucuronidase
   H2O + Indomethacin Glucuronide => D-glucuronate + H+ + Indomethacin  (cytosol)
   Genes: 1116006.3.2013_56.peg

106. Indanyl Glucuronide M1 beta-glucuronidase
   H2O + Indanyl Glucuronide M1 => D-glucuronate + H+ + Indinavir  (cytosol)
   Genes: 1116006.3.2013_56.peg

107. 5-aminosalicylic acid acetylation
   Acetyl-CoA + Isoniazid <=> N-Acetylisoniazid + CoA  (cytosol)
   Genes: 1116006.3.1846_48.peg

108. Isosorbide 5-Mononitrate 2-Beta-D-Glucuronide beta-glucuronidase
   H2O + Isosorbide 5-Mononitrate 2-Beta-D-Glucuronide => D-glucuronate + Isosorbide 5-Mononitrate  (cytosol)
   Genes: 1116006.3.2013_56.peg

109. Ketoprofen Glucuronide beta-glucuronidase
   H2O + Ketoprofen Glucuronide => D-glucuronate + H+ + Ketoprofen (2-(3-Benzoylphenyl)Propionic Acid)  (cytosol)
   Genes: 1116006.3.2013_56.peg

110. Losartan-N1-glucuronide beta-glucuronidase
   H2O + Losartan-N1-glucuronide => D-glucuronate + H+ + Losartan  (cytosol)
   Genes: 1116006.3.2013_56.peg

111. Losartan-M4 (glucuronide derivative) beta-glucuronidase
   H2O + Losartan-M4 (glucuronide derivative) => D-glucuronate + H+ + Losartan-E3174/ losartan-M6  (cytosol)
   Genes: 1116006.3.2013_56.peg

112. Losartan-N2-glucuronide / Losartan-M7 beta-glucuronidase
   H2O + Losartan-N2-glucuronide / Losartan-M7 => D-glucuronate + H+ + Losartan  (cytosol)
   Genes: 1116006.3.2013_56.peg

113. Midazolam-glucuronide beta-glucuronidase
   H2O + Midazolam-Glucuronide => D-glucuronate + H+ + Midazolam  (cytosol)
   Genes: 1116006.3.2013_56.peg

114. Midazolam Glucuronide beta-glucuronidase
   H2O + Midazolam Glucuronide => D-glucuronate + Midazolam  (cytosol)
   Genes: 1116006.3.2013_56.peg

115. Misonidazole Glucuronide beta-glucuronidase
   H2O + Misonidazole Glucuronide => D-glucuronate + Misonidazole  (cytosol)
   Genes: 1116006.3.2013_56.peg

116. Morphine 3-Glucuronide beta-glucuronidase
   H2O + Morphine 3-Glucuronide => D-glucuronate + H+ + Morphine  (cytosol)
   Genes: 1116006.3.2013_56.peg

117. Morphine 6-Glucuronide beta-glucuronidase
   H2O + Morphine 6-Glucuronide => D-glucuronate + H+ + Morphine  (cytosol)
   Genes: 1116006.3.2013_56.peg

118. Metronidazole Beta-D-Glucuronide beta-glucuronidase
   H2O + Metronidazole Beta-D-Glucuronide => D-glucuronate + Metronidazole  (cytosol)
   Genes: 1116006.3.2013_56.peg

119. Nisoldipine (M5) Glucuronide beta-glucuronidase
   H2O + Nisoldipine (M5) Glucuronide => D-glucuronate + H+ + Nisoldipine (M5)  (cytosol)
   Genes: 1116006.3.2013_56.peg

120. Norverapamil Glucuronide beta-glucuronidase
   H2O + H+ + Norverapamil Glucuronide => D-glucuronate + Norverapamil  (cytosol)
   Genes: 1116006.3.2013_56.peg

121. beta-glucuronidase reaction product export Norverapamil, periplasmatic
   Norverapamil [cytosol] => Norverapamil [periplasm]

122. Nitrazepam Microbiota nitroreduction, periplasmatic
   3 H+ [periplasm] + 3 NADPH [cytosol] + Nitrazepam, Benzalin, Neozepam [periplasm] <=> 7-Amino Nitrozepam [periplasm] + 2 H2O [periplasm] + 3 NADP+ [cytosol]

123. N-Hydroxylated Phenacetin Glucuronide beta-glucuronidase
   N-Hydroxylated Phenacetin Glucuronide + H2O => N-Hydroxylated Phenacetin + D-glucuronate  (cytosol)
   Genes: 1116006.3.2013_56.peg

124. O-Desmethylepigalantamine Glucuronide beta-glucuronidase
   H2O + O-Desmethylepigalantamine Glucuronide => D-glucuronate + O-Desmethylepigalantamine  (cytosol)
   Genes: 1116006.3.2013_56.peg

125. O-Desmethylgalantamine Glucuronide beta-glucuronidase
   H2O + O-Desmethylgalantamine Glucuronide => D-glucuronate + O-Desmethylgalantamine  (cytosol)
   Genes: 1116006.3.2013_56.peg

126. Etravarine Monohydroxylated Glucuronide (M7) beta-glucuronidase
   H2O + Etravarine Monohydroxylated Glucuronide (M7) => D-glucuronate + H+ + Etravarine Monohydroxylated (M1, M2, M3)  (cytosol)
   Genes: 1116006.3.2013_56.peg

127. Phenobarbital O-Glucuronide beta-glucuronidase
   H2O + Phenobarbital O-Glucuronide => D-glucuronate + P-Hydroxyphenobarbital  (cytosol)
   Genes: 1116006.3.2013_56.peg

128. 3-(3-Hydroxyphenyl)Propionate Glucuronide beta-glucuronidase
   H2O + 3-(3-Hydroxyphenyl)Propionate Glucuronide => D-glucuronate + p-hydroxyphenylpropionic acid  (cytosol)
   Genes: 1116006.3.2013_56.peg

129. Phenacetin Glucuronide beta-glucuronidase
   H2O + Phenacetin Glucuronide => N-Hydroxylated Phenacetin + D-glucuronate  (cytosol)
   Genes: 1116006.3.2013_56.peg

130. Probenecid Acyl Beta-D-Glucuronide beta-glucuronidase
   H2O + Probenecid Acyl Beta-D-Glucuronide => D-glucuronate + H+ + Probenecid  (cytosol)
   Genes: 1116006.3.2013_56.peg

131. Prontosil Glucuronide beta-glucuronidase
   H2O + Prontosil Glucuronide => D-glucuronate + Prontosil  (cytosol)
   Genes: 1116006.3.2013_56.peg

132. Propranolol Glucuronide beta-glucuronidase
   H2O + Propranolol Glucuronide => D-glucuronate + Propranolol  (cytosol)
   Genes: 1116006.3.2013_56.peg

133. Paroxetine Mii Glucuronide beta-glucuronidase
   H2O + Paroxetine Mii Glucuronide => D-glucuronate + H+ + Paroxetine Mii  (cytosol)
   Genes: 1116006.3.2013_56.peg

134. Paroxetine Mi Glucuronide beta-glucuronidase
   H2O + Paroxetine Mi Glucuronide => D-glucuronate + H+ + Paroxetine Mi  (cytosol)
   Genes: 1116006.3.2013_56.peg

135. pitavastatin-glucuronide beta-glucuronidase
   2 H2O + pitavastatin-glucuronide => 2 D-glucuronate + 2 H+ + pitavastatin  (cytosol)
   Genes: 1116006.3.2013_56.peg

136. pravastatin glucuronide beta-glucuronidase
   H2O + pravastatin glucuronide => D-glucuronate + pravastatin  (cytosol)
   Genes: 1116006.3.2013_56.peg

137. Lactam N-Glucuronide Of R406 beta-glucuronidase
   H2O + Lactam N-Glucuronide Of R406 => D-glucuronate + H+ + R406  (cytosol)
   Genes: 1116006.3.2013_56.peg

138. Glucuronide R529 beta-glucuronidase
   H2O + Glucuronide R529 => D-glucuronate + H+ + R529  (cytosol)
   Genes: 1116006.3.2013_56.peg

139. Regorafenib-glucuronide beta-glucuronidase
   H2O + regorafenib-N-ß-glucuronide => D-glucuronate + H+ + Regorafenib  (cytosol)
   Genes: 1116006.3.2013_56.peg

140. Repaglinide Acyl-Beta-D-Glucuronide beta-glucuronidase
   H2O + Repaglinide Acyl-Beta-D-Glucuronide => D-glucuronate + H+ + Repaglinide  (cytosol)
   Genes: 1116006.3.2013_56.peg

141. SKF 104557 Carbamyl Glucuronide beta-glucuronidase
   H2O + SKF 104557 Carbamyl Glucuronide => CO2 + D-glucuronate + H+ + SKF 104557 (N-Despropyl Ropinirole)  (cytosol)
   Genes: 1116006.3.2013_56.peg

142. SKF 96990 Glucuronide beta-glucuronidase
   H2O + SKF 96990 Glucuronide => D-glucuronate + SKF 96990  (cytosol)
   Genes: 1116006.3.2013_56.peg

143. SKF 89124 Glucuronide beta-glucuronidase
   H2O + SKF 89124 Glucuronide => D-glucuronate + Hydroxy Ropinirole  (cytosol)
   Genes: 1116006.3.2013_56.peg

144. rosuvastatin-glucuronide beta-glucuronidase
   2 H2O + rosuvastatin-glucuronide => 2 D-glucuronate + 2 H+ + rosuvastatin  (cytosol)
   Genes: 1116006.3.2013_56.peg

145. R-6-Hydroxywarfarin Glucuronate beta-glucuronidase
   R-6-Hydroxywarfarin Glucuronate + H2O => R-6-Hydroxywarfarin + D-glucuronate + 2 H+  (cytosol)
   Genes: 1116006.3.2013_56.peg

146. R-7-Hydroxy Warfarin Glucuronate beta-glucuronidase
   R-7-Hydroxy Warfarin Glucuronate + H2O => R-7-Hydroxywarfarin + D-glucuronate + 2 H+  (cytosol)
   Genes: 1116006.3.2013_56.peg

147. R-8-Hydroxywarfarin Glucuronate beta-glucuronidase
   R-8-Hydroxywarfarin Glucuronate + H2O => R-8-Hydroxywarfarin + D-glucuronate + 2 H+  (cytosol)
   Genes: 1116006.3.2013_56.peg

148. SCH 488128 beta-glucuronidase
   H2O + SCH 488128 => Ezetimibe + D-glucuronate  (cytosol)
   Genes: 1116006.3.2013_56.peg

149. SCH 57871 Glucuronide beta-glucuronidase
   H2O + SCH 57871 Glucuronide => D-glucuronate + SCH 57871  (cytosol)
   Genes: 1116006.3.2013_56.peg

150. Selenate reductase (2-demethylmenaquinone), periplasmatic
   2-Demethylmenaquinol 8 [cytosol] + selenate [periplasm] => 2-Demethylmenaquinone 8 [cytosol] + H2O [periplasm] + selenite [periplasm]

151. Selenate reductase (Menaquinol), periplasmatic
   Menaquinol 8 [cytosol] + selenate [periplasm] => H2O [periplasm] + Menaquinone 8 [cytosol] + selenite [periplasm]

152. Nw 1689 Acyl Glucuronide beta-glucuronidase
   H2O + Nw 1689 Acyl Glucuronide => D-glucuronate + H+ + Nw 1689 (N-Dealkylated Safinamide)  (cytosol)
   Genes: 1116006.3.2013_56.peg

153. Sulfathiazole Glucuronide beta-glucuronidase
   H2O + Sulfathiazole Glucuronide => D-glucuronate + Sulfathiazole  (cytosol)
   Genes: 1116006.3.2013_56.peg

154. simvastatin-acyl-glucuronide beta-glucuronidase
   H2O + simvastatin-acyl-glucuronide => D-glucuronate + H+ + simvastatin dihydroxy acid form  (cytosol)
   Genes: 1116006.3.2013_56.peg

155. 2-Sulfamoylacetylphenol Glucuronide beta-glucuronidase
   H2O + 2-Sulfamoylacetylphenol Glucuronide => D-glucuronate + H+ + 2-Sulfamoylacetylphenol  (cytosol)
   Genes: 1116006.3.2013_56.peg

156. SN38 glucuronide beta-glucuronidase
   H2O + SN38 glucuronide => D-glucuronate + H+ + SN-38  (cytosol)
   Genes: 1116006.3.2013_56.peg

157. Sulfinpyrazone Glucuronide beta-glucuronidase
   H2O + Sulfinpyrazone Glucuronide => D-glucuronate + Sulfinpyrazone  (cytosol)
   Genes: 1116006.3.2013_56.peg

158. Sulfinpyrazone Sulfone Glucuronide beta-glucuronidase
   H2O + Sulfinpyrazone Sulfone Glucuronide => D-glucuronate + Sulfinpyrazone Sulfone  (cytosol)
   Genes: 1116006.3.2013_56.peg

159. Sitagliptin M3 (Ether Glucuronide Conjugate Of A Hydroxylated Derivative) beta-glucuronidase
   H2O + Sitagliptin M3 (Ether Glucuronide Conjugate Of A Hydroxylated Derivative) => D-glucuronate + Sitagliptin  (cytosol)
   Genes: 1116006.3.2013_56.peg

160. Sitagliptin M4 (N-Carbomyl Glucuronide Conjugate) beta-glucuronidase
   H2O + H+ + Sitagliptin M4 (N-Carbomyl Glucuronide Conjugate) => CO2 + D-glucuronate + Sitagliptin  (cytosol)
   Genes: 1116006.3.2013_56.peg

161. S-4-Hydroxywarfarin Glucuronate beta-glucuronidase
   S-4-Hydroxywarfarin Glucuronate + H2O => S-4-Hydroxywarfarin + D-glucuronate + 2 H+  (cytosol)
   Genes: 1116006.3.2013_56.peg

162. S-6-Hydroxywarfarin Glucuronate beta-glucuronidase
   S-6-Hydroxywarfarin Glucuronate + H2O => S-6-Hydroxywarfarin + D-glucuronate + 2 H+  (cytosol)
   Genes: 1116006.3.2013_56.peg

163. N-(2-Methyl-3-Chlorophenyl)-Anthranilic Acid beta-glucuronidase
   H2O + N-(2-Methyl-3-Chlorophenyl)-Anthranilic Acid => D-glucuronate + H+ + Tolfenamic Acid  (cytosol)
   Genes: 1116006.3.2013_56.peg

164. Troglitazone Glucuronide beta-glucuronidase
   H2O + Troglitazone Glucuronide => D-glucuronate + Troglitazone  (cytosol)
   Genes: 1116006.3.2013_56.peg

165. NAD(P) transhydrogenase, periplasmatic, EC 1.6.1.1
   2 H+ [periplasm] + NADH [cytosol] + NADP+ [cytosol] => 2 H+ [cytosol] + NAD+ [cytosol] + NADPH [cytosol]

166. N-(2-Hydroxymethyl-3-Chlorophenyl)-Anthranilic Acid beta-glucuronidase
   H2O + N-(2-Hydroxymethyl-3-Chlorophenyl)-Anthranilic Acid => D-glucuronate + H+ + Tolfenamic Acid 2  (cytosol)
   Genes: 1116006.3.2013_56.peg

167. N-(2-Hydroxymethyl-3-Chloro-4-Hydroxyphenyl)-Anthranilic Acid beta-glucuronidase
   H2O + N-(2-Hydroxymethyl-3-Chloro-4-Hydroxyphenyl)-Anthranilic Acid => D-glucuronate + H+ + Tolfenamic Acid 2A  (cytosol)
   Genes: 1116006.3.2013_56.peg

168. N-(2-Formyl-3-Chlorophenyl) Anthranilic Acid beta-glucuronidase
   H2O + N-(2-Formyl-3-Chlorophenyl) Anthranilic Acid => D-glucuronate + H+ + Tolfenamic Acid 3  (cytosol)
   Genes: 1116006.3.2013_56.peg

169. Tolfenamic Acid M4A beta-glucuronidase
   H2O + Tolfenamic Acid M4A => D-glucuronate + H+ + Tolfenamic Acid 1A  (cytosol)
   Genes: 1116006.3.2013_56.peg

170. N-(2-Methyl-3- Chloro-4-Hydroxyphenyl)-Anthranilic Acid beta-glucuronidase
   H2O + N-(2-Methyl-3- Chloro-4-Hydroxyphenyl)-Anthranilic Acid => D-glucuronate + H+ + Tolfenamic Acid 1A  (cytosol)
   Genes: 1116006.3.2013_56.peg

171. Tolfenamic Acid M5A beta-glucuronidase
   H2O + Tolfenamic Acid M5A => D-glucuronate + Tolfenamic Acid 1B  (cytosol)
   Genes: 1116006.3.2013_56.peg

172. Tolfenamic Acid M5B beta-glucuronidase
   H2O + Tolfenamic Acid M5B => D-glucuronate + N-(2-Methyl-3-Chloro-5-Hydroxyphenyl)-Anthranilic Acid  (cytosol)
   Genes: 1116006.3.2013_56.peg

173. N-(2-Methyl-3-Chloro-5-Hydroxyphenyl)-Anthranilic Acid beta-glucuronidase
   H2O + N-(2-Methyl-3-Chloro-5-Hydroxyphenyl)-Anthranilic Acid => D-glucuronate + H+ + Tolfenamic Acid 1B  (cytosol)
   Genes: 1116006.3.2013_56.peg

174. N-(2-Carboxy-3-Chlorophenyl)-Anthranilic Acid beta-glucuronidase
   H2O + N-(2-Carboxy-3-Chlorophenyl)-Anthranilic Acid => D-glucuronate + H+ + Tolfenamic Acid 4  (cytosol)
   Genes: 1116006.3.2013_56.peg

175. N-(2-Methyl-3-Chloro-4-Metoxyphenyl)-Anthranilic Acid beta-glucuronidase
   H2O + N-(2-Methyl-3-Chloro-4-Metoxyphenyl)-Anthranilic Acid => D-glucuronate + H+ + Tolfenamic Acid 1X  (cytosol)
   Genes: 1116006.3.2013_56.peg

176. Telmisartan Glucuronide beta-glucuronidase
   H2O + Telmisartan Glucuronide => D-glucuronate + H+ + Telmisartan  (cytosol)
   Genes: 1116006.3.2013_56.peg

177. Tolcapone N-Acetyl Amino Glucuronide beta-glucuronidase
   H2O + Tolcapone N-Acetyl Amino Glucuronide => D-glucuronate + Tolcapone N-Acetyl Amino Metabolite  (cytosol)
   Genes: 1116006.3.2013_56.peg

178. Tolcapone Amine Glucuronide beta-glucuronidase
   H2O + Tolcapone Amine Glucuronide => D-glucuronate + Tolcapone Amine Derivative  (cytosol)
   Genes: 1116006.3.2013_56.peg

179. Tolcapone 3-Beta-D-Glucuronide beta-glucuronidase
   H2O + Tolcapone 3-Beta-D-Glucuronide => D-glucuronate + Tolcapone  (cytosol)
   Genes: 1116006.3.2013_56.peg

180. Tempol 1-O-Glucuronide And 4-O-Glucoside beta-glucuronidase
   H2O + Tempol 1-O-Glucuronide And 4-O-Glucoside => D-glucuronate + H+ + Tempol 4-O-Glucoside  (cytosol)
   Genes: 1116006.3.2013_56.peg

181. Tempol 4-O-Glucuronide beta-glucuronidase
   H2O + Tempol 4-O-Glucuronide => D-glucuronate + H+ + Tempol Hydroxylamine  (cytosol)
   Genes: 1116006.3.2013_56.peg

182. thiomethyl-sulphoxide-acetaminophen-glucuronide beta-glucuronidase
   H2O + thiomethyl-sulphoxide-acetaminophen-glucuronide => D-glucuronate + thiomethyl-sulphoxide-conjugate-acetaminophen  (cytosol)
   Genes: 1116006.3.2013_56.peg

183. Eltrombopag M3 (Glucuronide Conjugate) beta-glucuronidase
   2 S-Adenosyl-L-homocysteine + Eltrombopag M3 (Glucuronide Conjugate) + 4 H+ + 2 NADH => 2 S-Adenosyl-L-methionine + D-glucuronate + 2 NAD+ + Sb-611855 (Intermediate Of M3)  (cytosol)
   Genes: 1116006.3.2013_56.peg

184. glucuronide-conjugate of 3-methoxy-acetaminophen beta-glucuronidase
   S-Adenosyl-L-methionine + glucuronide-conjugate of 3-methoxy-acetaminophen + H2O => 3-methoxy-acetaminophen + S-Adenosyl-L-homocysteine + D-glucuronate + H+  (cytosol)
   Genes: 1116006.3.2013_56.peg

Genes: 1116006.3.2013_56.peg, 1116006.3.2545_36.peg, 1116006.3.1846_48.peg, 1116006.3.643.peg